Purine metabolism in Mycobacterium tuberculosis H37Rv
Subsystem of KBase model GCF_000195955.2, a genome-scale metabolic model of Mycobacterium tuberculosis H37Rv. It holds 50 reactions and 51 genes.
The model file names no subsystems; reactions are grouped by the subsystem or pathway that their identifiers have in BiGG, VMH, KEGG or MetaCyc, so a group may be only a fragment of its pathway.

reaction | equation | compartment | EC | gene rule | PMID
ATP:AMP phosphotransferase | ATP + AMP + H+ ⇌ 2 ADP | cytosol | 2.7.4.3 | adk | -
1-(5-Phospho-D-ribosyl)-5-amino-4-imidazolecarboxylate carboxy-lyase | H+ + 5'-Phosphoribosyl-4-carboxy-5-aminoimidazole → CO2 + AIR | cytosol | 4.1.1.21 | (purE and purK) or purK or purE | -
2-(Formamido)-N1-(5-phosphoribosyl)acetamidine cyclo-ligase (ADP-forming) | ATP + 5'-Phosphoribosylformylglycinamidine ⇌ ADP + Phosphate + H+ + AIR | cytosol | 6.3.3.1 | purM | -
rxn04457 | 5-Hydroxy-2-oxo-4-ureido-2,5-dihydro-1H-imidazole-5-carboxylate → CO2 + (R)-Allantoin | cytosol | - | - | -
Adenosine ribohydrolase | H2O + Adenosine ⇌ D-Ribose + Adenine | cytosol | 3.2.2.1, 3.2.2.7, 3.2.2.8 | iunH | -
Xanthosine ribohydrolase | H2O + Xanthosine ⇌ D-Ribose + XAN | cytosol | 3.2.2.1, 3.2.2.8 | iunH | -
Inosine ribohydrolase | H2O + Inosine ⇌ D-Ribose + HYXN | cytosol | 3.2.2.1, 3.2.2.2, 3.2.2.8 | iunH | -
Guanosine ribohydrolase | H2O + Guanosine ⇌ D-Ribose + Guanine | cytosol | 3.2.2.1, 3.2.2.8 | iunH | -
guanosine:phosphate alpha-D-ribosyltransferase | Phosphate + Guanosine ⇌ Guanine + Ribose 1-phosphate | cytosol | 2.4.2.1, 2.4.2.15 | deoD | -
GMP:diphosphate 5-phospho-alpha-D-ribosyltransferase | PRPP + Guanine → PPi + H+ + GMP | cytosol | 2.4.2.22, 2.4.2.7, 2.4.2.8 | hpt | -
ATP:GMP phosphotransferase | ATP + H+ + GMP ⇌ ADP + GDP | cytosol | 2.7.4.8 | gmk | -
Deoxyguanosine:orthophosphate ribosyltransferase | Phosphate + Deoxyguanosine ⇌ Guanine + deoxyribose-1-phosphate | cytosol | 2.4.2.1, 2.4.2.4 | deoD | -
Guanine aminohydrolase | H2O + H+ + Guanine → NH3 + XAN | cytosol | 3.5.4.3 | Rv0828c | -
XMP:pyrophosphate phosphoribosyltransferase | PRPP + XAN → PPi + H+ + XMP | cytosol | 2.4.2.22, 2.4.2.8 | hpt | -
Xanthosine-5'-phosphate:L-glutamine amido-ligase (AMP-forming) | H2O + ATP + L-Glutamine + XMP → PPi + AMP + L-Glutamate + 3 H+ + GMP | cytosol | 6.3.5.2 | guaA | -
IMP:NAD+ oxidoreductase | H2O + NAD + IMP ⇌ NADH + H+ + XMP | cytosol | 1.1.1.205 | guaB1 and guaB2 and guaB3 | -
Xanthosine:orthophosphate ribosyltransferase | Phosphate + Xanthosine ⇌ XAN + Ribose 1-phosphate | cytosol | 2.4.2.-, 2.4.2.1 | deoD | -
inosine:phosphate alpha-D-ribosyltransferase | Phosphate + Inosine ⇌ HYXN + Ribose 1-phosphate | cytosol | 2.4.2.1, 2.4.2.15 | deoD | -
IMP:diphosphate phospho-D-ribosyltransferase | PRPP + HYXN → PPi + H+ + IMP | cytosol | 2.4.2.8 | hpt | -
IMP:L-aspartate ligase (GDP-forming) | GTP + L-Aspartate + IMP → Phosphate + GDP + 2 H+ + Adenylosuccinate | cytosol | 6.3.4.4 | purA | -
N6-(1,2-dicarboxyethyl)AMP AMP-lyase (fumarate-forming) | Adenylosuccinate ⇌ AMP + Fumarate | cytosol | 4.3.2.2 | purB | -
1-(5'-Phosphoribosyl)-5-amino-4-(N-succinocarboxamide)-imidazole AMP-lyase | SAICAR ⇌ H+ + Fumarate + AICAR | cytosol | 4.3.2.2 | purB | -
10-Formyltetrahydrofolate:5'-phosphoribosyl-5-amino-4-imidazolecarboxamide formyltransferase | 10-Formyltetrahydrofolate + AICAR ⇌ Tetrahydrofolate + FAICAR | cytosol | 2.1.2.3 | purH | -
10-Formyltetrahydrofolate:5'-phosphoribosylglycinamide formyltransferase | 10-Formyltetrahydrofolate + GAR ⇌ H+ + Tetrahydrofolate + N-Formyl-GAR | cytosol | 2.1.2.2 | purN | -
5'-Phosphoribosylformylglycinamide:L-glutamine amido-ligase (ADP-forming) | H2O + ATP + L-Glutamine + N-Formyl-GAR → ADP + Phosphate + L-Glutamate + H+ + 5'-Phosphoribosylformylglycinamidine | cytosol | 6.3.5.3 | purQ and purL and Rv0787A | -
IMP 1,2-hydrolase (decyclizing) | H2O + IMP ⇌ FAICAR | cytosol | 2.1.2.3, 3.5.4.10 | purH | -
Deoxyinosine:orthophosphate ribosyltransferase | Phosphate + Deoxyinosine ⇌ HYXN + deoxyribose-1-phosphate | cytosol | 2.4.2.1, 2.4.2.4 | deoD | -
Deoxyadenosine:orthophosphate ribosyltransferase | Phosphate + Deoxyadenosine ⇌ Adenine + deoxyribose-1-phosphate | cytosol | 2.4.2.1 | deoD | -
AMP:diphosphate phospho-D-ribosyltransferase | PRPP + Adenine → PPi + AMP + H+ | cytosol | 2.4.2.7, 2.4.2.8 | apt | -
Adenosine:phosphate alpha-D-ribosyltransferase | Phosphate + Adenosine ⇌ Adenine + Ribose 1-phosphate | cytosol | 2.4.2.1 | deoD | -
5-phosphoribosylamine:diphosphate phospho-alpha-D-ribosyltransferase (glutamate-amidating) | H2O + L-Glutamine + PRPP → PPi + L-Glutamate + H+ + 5-Phosphoribosylamine | cytosol | 2.4.2.14 | purF | -
5-Phospho-D-ribosylamine:glycine ligase (ADP-forming) | ATP + Glycine + 5-Phosphoribosylamine → ADP + Phosphate + H+ + GAR | cytosol | 6.3.4.13 | purD | -
ATP:GDP phosphotransferase | ATP + GDP ⇌ ADP + GTP | cytosol | 2.7.4.6 | ndkA | -
ATP:(d)GMP phosphotransferase | ATP + H+ + dGMP ⇌ ADP + dGDP | cytosol | 2.7.4.12, 2.7.4.8 | gmk | -
ATP:dGDP phosphotransferase | ATP + dGDP ⇌ ADP + dGTP | cytosol | 2.7.4.6 | ndkA | -
1-(5-Phosphoribosyl)-5-amino-4-carboxyimidazole:L-aspartate ligase (ADP-forming) | ATP + L-Aspartate + 5'-Phosphoribosyl-4-carboxy-5-aminoimidazole → ADP + Phosphate + H+ + SAICAR | cytosol | 6.3.2.6 | purC | -
ATP:IDP phosphotransferase | ATP + IDP ⇌ ADP + ITP | cytosol | 2.7.4.6 | ndkA | -
ADPribose ribophosphohydrolase | H2O + ADPribose → AMP + 2 H+ + ribose-5-phosphate | cytosol | 3.6.1.-, 3.6.1.13, 3.6.1.21 | Rv1700 | -
2'-Deoxyadenosine 5'-diphosphate:oxidized-thioredoxin 2'-oxidoreductase | ADP + trdrd → H2O + dADP + trdox | cytosol | 1.17.4.1 | nrdI and nrdF1 and nrdF2 and nrdE | -
ATP:dAMP phosphotransferase | ATP + H+ + dAMP ⇌ ADP + dADP | cytosol | 2.7.4.11, 2.7.4.3 | adk | -
ATP:dADP phosphotransferase | ATP + dADP ⇌ ADP + dATP | cytosol | 2.7.4.6 | ndkA | -
ATP:sulfate adenylyltransferase | ATP + Sulfate ⇌ PPi + APS | cytosol | 2.7.7.4 | cysD or Rv1286 | -
ATP:adenylylsulfate 3'-phosphotransferase | ATP + APS ⇌ ADP + 3-phosphoadenylylsulfate + H+ | cytosol | 2.7.1.25 | Rv1286 | -
ATP:GTP 3'-diphosphotransferase | ATP + GTP ⇌ AMP + 2 H+ + Guanosine 5'-triphosphate,3'-diphosphate | cytosol | 2.7.6.5 | relA or Rv1366 | -
ATP diphosphate-lyase (cyclizing; 3',5'-cyclic-AMP-forming) | ATP → PPi + H+ + cAMP | cytosol | 4.6.1.1 | (Rv1318c and Rv1264 and Rv3645 and cya and Rv1120c and Rv2212 and Rv1320c and Rv1319c and Rv2435c) or (Rv1318c and Rv1264 and Rv3645 and cya and Rv1120c and Rv2212 and Rv1320c and Rv1319c and Rv2435c) | -
Urea amidohydrolase | H2O + 2 H+ + Urea → CO2 + 2 NH3 | cytosol | 3.5.1.5 | (ureA and ureC and ureB) or (ureD and ureG and ureF) | -
ATP:adenosine 5'-phosphotransferase | ATP + Adenosine ⇌ ADP + AMP + H+ | cytosol | 2.7.1.20, 2.7.1.74 | adoK | -
2'-Deoxyguanosine 5'-diphosphate:oxidized-thioredoxin 2'-oxidoreductase | GDP + trdrd → H2O + dGDP + trdox | cytosol | 1.17.4.1 | nrdI and nrdF1 and nrdF2 and nrdE | -
Deoxyadenosine aminohydrolase | H2O + H+ + Deoxyadenosine → NH3 + Deoxyinosine | cytosol | 3.5.4.4 | add | -
Adenosine aminohydrolase | H2O + H+ + Adenosine → NH3 + Inosine | cytosol | 3.5.4.4 | add | -

Genes: hpt, deoD, purB, Rv1286, adk, purE, purK, guaA, iunH, apt, purF, ndkA, purA, gmk, purC, purH, Rv1700, purD, nrdI, nrdF1, nrdF2, nrdE, cysD, relA, Rv1366, Rv1318c, Rv1264, Rv3645, cya, Rv1120c, Rv2212, Rv1320c, Rv1319c, Rv2435c, ureA, ureC, ureB, ureD, ureG, ureF, purM, guaB1, guaB2, guaB3, purQ, purL, Rv0787A, adoK, Rv0828c, purN, add